AGORA2 Ruminiclostridium nov ERR1022441: Valine, leucine, and isoleucine metabolism
Organism: Ruminiclostridium nov ERR1022441
22 reactions and 17 genes.

- (R)-2,3-Dihydroxy-3-methylpentanoate + Nicotinamide adenine dinucleotide phosphate ⇌ (R)-3-Hydroxy-3-methyl-2-oxopentanoate + proton + Nicotinamide adenine dinucleotide phosphate - reduced in the cytosol. (R)-2,3-Dihydroxy-3-methylpentanoate:NADP+ oxidoreductase (EC 1.1.1.86), encoded by ERR1022441.contigs.RAST.CDS.2220.
- (S)-2-Aceto-2-hydroxybutanoate ⇌ (R)-3-Hydroxy-3-methyl-2-oxopentanoate in the cytosol. (S)-2-Aceto-2-hydroxybutanoate isomerase (EC 1.1.1.86, 5.4.99.3), encoded by ERR1022441.contigs.RAST.CDS.2220.
- 2 isobutyryl-CoA(4-) + O2 → 2 2-Methylprop-2-enoyl-CoA + 2 Water in the cytosol. acyl-CoA dehydrogenase (Isobutiryl-CoA) (EC 1.3.8.1), encoded by ERR1022441.contigs.RAST.CDS.165 or ERR1022441.contigs.RAST.CDS.927 or ERR1022441.contigs.RAST.CDS.434 or ERR1022441.contigs.RAST.CDS.442 or ERR1022441.contigs.RAST.CDS.1246 or ERR1022441.contigs.RAST.CDS.1194.
- (R)-2,3-Dihydroxy-3-methylbutanoate → 3-methyl-2-oxobutanoate + Water in the cytosol. dihydroxy-acid dehydratase (2,3-dihydroxy-3-methylbutanoate) (EC 4.2.1.9), encoded by ERR1022441.contigs.RAST.CDS.2219 or ERR1022441.contigs.RAST.CDS.827.
- 3-Carboxy-3-hydroxy-4-methylpentanoate + Coenzyme A + proton ⇌ 3-methyl-2-oxobutanoate + Acetyl-CoA + Water in the cytosol. 3-methyl-2-oxobutanoate synthase (EC 2.3.3.13, 4.1.3.12), encoded by ERR1022441.contigs.RAST.CDS.3041.
- 2-Oxoglutarate + L-valine ⇌ 3-methyl-2-oxobutanoate + L-glutamate in the cytosol. Valine Transaminase (EC 2.6.1.42, 2.6.1.6), encoded by ERR1022441.contigs.RAST.CDS.2203.
- 2-Oxoglutarate + L-isoleucine ⇌ 3-methyl-2-oxopentanoate + L-glutamate in the cytosol. Isoleucine Transaminase (EC 2.6.1.42), encoded by ERR1022441.contigs.RAST.CDS.2203.
- 3-methyl-2-oxopentanoate + Coenzyme A + Nicotinamide adenine dinucleotide → 2-methylbutanoyl-CoA(4-) + Carbon dioxide + Nicotinamide adenine dinucleotide - reduced in the cytosol. 2-oxoisovalerate dehydrogenase (acylating; 3-methyl-2-oxopentanoate) (EC 1.2.1.25), no gene assigned.
- 2 2-methylbutanoyl-CoA(4-) + O2 → 2 2-methylcrotonoyl-CoA(4-) + 2 Water in the cytosol. (S)-2-methylbutanoyl-CoA:oxygen 2,3-oxidoreductase (EC 1.3.8.1), encoded by ERR1022441.contigs.RAST.CDS.165 or ERR1022441.contigs.RAST.CDS.927 or ERR1022441.contigs.RAST.CDS.442 or ERR1022441.contigs.RAST.CDS.434 or ERR1022441.contigs.RAST.CDS.1246 or ERR1022441.contigs.RAST.CDS.1194.
- 2-Oxoglutarate + L-leucine ⇌ 4-methyl-2-oxopentanoate + L-glutamate in the cytosol. Leucine Transaminase (EC 2.6.1.42, 2.6.1.6, 2.6.1.67), encoded by ERR1022441.contigs.RAST.CDS.2203.
- 4-methyl-2-oxopentanoate + Coenzyme A + Nicotinamide adenine dinucleotide ⇌ Carbon dioxide + Isovaleryl-CoA + Nicotinamide adenine dinucleotide - reduced in the cytosol. 2-oxoisovalerate dehydrogenase (acylating; 4-methyl-2-oxopentaoate) (EC 1.2.1.25), no gene assigned.
- (R)-2,3-Dihydroxy-3-methylpentanoate → 3-methyl-2-oxopentanoate + Water in the cytosol. Dihydroxy-acid dehydratase (2,3-dihydroxy-3-methylpentanoate) (EC 4.2.1.9), encoded by ERR1022441.contigs.RAST.CDS.2219 or ERR1022441.contigs.RAST.CDS.827.
- 3-Carboxy-2-hydroxy-4-methylpentanoate + Nicotinamide adenine dinucleotide ⇌ 3-Carboxy-4-methyl-2-oxopentanoate + proton + Nicotinamide adenine dinucleotide - reduced in the cytosol. 3-isopropylmalate dehydrogenase (EC 1.1.1.85), encoded by ERR1022441.contigs.RAST.CDS.3038.
- 3-Carboxy-2-hydroxy-4-methylpentanoate ⇌ 2-Isopropylmaleate + Water in the cytosol. 3-isopropylmalate dehydratase (EC 4.2.1.33), encoded by ERR1022441.contigs.RAST.CDS.3039 or ERR1022441.contigs.RAST.CDS.3040 or (ERR1022441.contigs.RAST.CDS.3039 and ERR1022441.contigs.RAST.CDS.3040).
- 2-Isopropylmaleate + Water ⇌ 3-Carboxy-3-hydroxy-4-methylpentanoate in the cytosol. 2-isopropylmalate hydratase (EC 4.2.1.33), encoded by ERR1022441.contigs.RAST.CDS.3039 or ERR1022441.contigs.RAST.CDS.3040 or (ERR1022441.contigs.RAST.CDS.3040 and ERR1022441.contigs.RAST.CDS.3039).
- (R)-2,3-Dihydroxy-3-methylbutanoate + Nicotinamide adenine dinucleotide phosphate ⇌ (S)-2-Acetolactate + proton + Nicotinamide adenine dinucleotide phosphate - reduced in the cytosol. ketol-acid reductoisomerase (2,3-dihydroxy-3-methylbutanoate) (EC 1.1.1.86), encoded by ERR1022441.contigs.RAST.CDS.2220.
- (S)-2-Acetolactate + Thiamine diphosphate ⇌ Hydroxy ethyl Thiamin diphosphate + Pyruvate in the cytosol. 2-Acetolactate pyruvate-lyase (carboxylating) (EC 2.2.1.6), encoded by ERR1022441.contigs.RAST.CDS.2222 and ERR1022441.contigs.RAST.CDS.2221.
- 2-Oxobutanoate + Hydroxy ethyl Thiamin diphosphate ⇌ (S)-2-Aceto-2-hydroxybutanoate + Thiamine diphosphate in the cytosol. (S)-2-Aceto-2-hydroxybutanoate pyruvate-lyase (carboxylating) (EC 2.2.1.6), encoded by ERR1022441.contigs.RAST.CDS.2221 and ERR1022441.contigs.RAST.CDS.2222.
- proton + Pyruvate + Thiamine diphosphate → Carbon dioxide + Hydroxy ethyl Thiamin diphosphate in the cytosol. pyruvatethiamin diphosphate acetaldehydetransferase (EC 2.2.1.6), encoded by ERR1022441.contigs.RAST.CDS.2222 and ERR1022441.contigs.RAST.CDS.2221.
- (S)-2-Acetolactate ⇌ 2-Oxo-3-hydroxyisovalerate in the cytosol. (S)-2-Acetolactate isomerase (EC 5.4.99.3, 1.1.1.86), encoded by ERR1022441.contigs.RAST.CDS.2220.
- (R)-2,3-Dihydroxy-3-methylbutanoate + Nicotinamide adenine dinucleotide phosphate ⇌ 2-Oxo-3-hydroxyisovalerate + proton + Nicotinamide adenine dinucleotide phosphate - reduced in the cytosol. ketol-acid reductoisomerase (2,3-dihydroxy-3-methylbutanoate) (EC 1.1.1.86), encoded by ERR1022441.contigs.RAST.CDS.2220.
- 2-methylacetoacetyl-CoA(4-) + Coenzyme A → Acetyl-CoA + Propanoyl-CoA in the cytosol. 2-Methylacetyl-CoA thiolase (EC 2.3.1.16), encoded by ERR1022441.contigs.RAST.CDS.407.

Genes: ERR1022441.contigs.RAST.CDS.2220, ERR1022441.contigs.RAST.CDS.3041, ERR1022441.contigs.RAST.CDS.2221, ERR1022441.contigs.RAST.CDS.2222, ERR1022441.contigs.RAST.CDS.165, ERR1022441.contigs.RAST.CDS.927, ERR1022441.contigs.RAST.CDS.442, ERR1022441.contigs.RAST.CDS.434, ERR1022441.contigs.RAST.CDS.1246, ERR1022441.contigs.RAST.CDS.1194, ERR1022441.contigs.RAST.CDS.2219, ERR1022441.contigs.RAST.CDS.827, ERR1022441.contigs.RAST.CDS.2203, ERR1022441.contigs.RAST.CDS.3038, ERR1022441.contigs.RAST.CDS.3039, ERR1022441.contigs.RAST.CDS.3040, ERR1022441.contigs.RAST.CDS.407